Glutamate metabolism in an organism or community that the file does not name
Subsystem of SRR9219900.asm1 (Gibbons-Lab/2021_microbiome_course_data), a genome-scale metabolic model of an organism or community that the file does not name. It holds 9 reactions and 20 genes.
The model file names no subsystems; reactions are grouped by the subsystem or pathway that their identifiers have in BiGG, VMH, KEGG or MetaCyc, so a group may be only a fragment of its pathway.

- L-Glutamine + H2O -> L-Glutamate + Ammonium in the periplasm. Glutaminase (EC 1.4.1.13, 1.4.7.1, 3.5.1.2, 3.5.1.38, 4.3.3.6, 6.3.4.2, 6.3.5.2, 6.3.5.4, 6.3.5.5), encoded by k141_134_11 or k141_95_96.
- N-Acetyl-D-glucosamine 1-phosphate + H+ + UTP <-> Diphosphate + UDP-N-acetyl-D-galactosamine in the cytosol. UDP N acetylglucosamine diphosphorylase (EC 2.7.7.23), encoded by k141_41_17.
- ATP + L-Glutamate + Ammonium -> ADP + L-Glutamine + H+ + Phosphate in the cytosol. Glutamine synthetase (EC 6.3.1.2), encoded by k141_114_100 or k141_209_54.
- L-Glutamine + H2O -> L-Glutamate + Ammonium in the cytosol. Glutaminase (EC 1.4.1.13, 1.4.7.1, 3.5.1.2, 3.5.1.38, 4.3.3.6, 6.3.4.2, 6.3.5.2, 6.3.5.4, 6.3.5.5), encoded by k141_111_27 or k141_134_11 or k141_27_104 or k141_27_105 or k141_33_43 or k141_38_111 or k141_71_151 or k141_79_15.
- L-Glutamate + H+ -> 4-Aminobutanoate + CO2 in the cytosol. Glutamate Decarboxylase (EC 4.1.1.15), encoded by k141_162_90 or k141_213_1.
- L-Glutamate + H2O + NAD+ <-> 2-Oxoglutarate + H+ + NADH + Ammonium in the cytosol. Glutamate dehydrogenase  NAD (EC 1.4.1.2, 1.4.1.3, 1.4.1.4), encoded by k141_95_90.
- L-Glutamate + H2O + NADP+ <-> 2-Oxoglutarate + H+ + NADPH + Ammonium in the cytosol. Glutamate dehydrogenase (NADP) (EC 1.4.1.13, 1.4.1.3, 1.4.1.4), encoded by k141_95_90 or (k141_56_5 and k141_56_6).
- 2-Oxoglutarate + L-Glutamine + H+ + NADH -> 2 L-Glutamate + NAD+ in the cytosol. Glutamate synthase  NADH2 (EC 1.4.1.14), encoded by k141_33_43 or k141_56_6 or (k141_56_5 and k141_56_6) or (k141_36_78 and k141_39_28 and k141_56_6).
- 2-Oxoglutarate + L-Glutamine + H+ + NADPH -> 2 L-Glutamate + NADP+ in the cytosol. Glutamate synthase (NADPH) (EC 1.4.1.13), encoded by k141_33_43 or k141_56_5 or k141_56_6 or (k141_162_15 and k141_56_6) or (k141_56_5 and k141_56_6).

Genes: k141_114_100, k141_209_54, k141_162_90, k141_213_1, k141_95_90, k141_56_5, k141_56_6, k141_111_27, k141_134_11, k141_27_104, k141_27_105, k141_33_43, k141_38_111, k141_71_151, k141_79_15, k141_95_96, k141_36_78, k141_39_28, k141_162_15, k141_41_17